GECKO model of TFA model of The Consensus Genome-Scale Metabolic Model of Yeast (SchubertP/DeleteriousGenes): Arachidonic acid metabolism
Organism: Saccharomyces cerevisiae S288C
12 reactions and 1 gene.

1. leukotriene A4 hydrolase, EC 3.3.2.6
   H2O + leukotriene A4 + 2.18585 Leucine aminopeptidase 2 => leukotriene B4 + flux forward coupling for R_LTA4H  (cytoplasm)
   Genes: LAP2
   Evidence: PMID 11601994
   KEGG R03057; MetaNetX MNXR107919

2. leukotriene A4 hydrolase (rev), EC 3.3.2.6
   leukotriene B4 + 2.18585 Leucine aminopeptidase 2 => H2O + leukotriene A4 + flux reverse coupling for R_LTA4H  (cytoplasm)
   Genes: LAP2
   Evidence: PMID 11601994
   KEGG R03057; MetaNetX MNXR107919

3. leukotriene A4 hydrolase, EC 3.3.2.6
   H2O + leukotriene A4 + 2.27495 Leucine aminopeptidase 2 => (5S,6S)-di-HETE  (cytoplasm)
   Genes: LAP2
   Evidence: PMID 11601994

4. leukotriene A4 hydrolase (rev), EC 3.3.2.6
   (5S,6S)-di-HETE + 2.27495 Leucine aminopeptidase 2 => H2O + leukotriene A4  (cytoplasm)
   Genes: LAP2
   Evidence: PMID 11601994

5. leukotriene A4 hydrolase, EC 3.3.2.6
   H2O + leukotriene A4 + 2.27495 Leucine aminopeptidase 2 => Delta(6)-trans,Delta(8)-cis-leukotriene B4  (cytoplasm)
   Genes: LAP2
   Evidence: PMID 11601994

6. leukotriene A4 hydrolase (rev), EC 3.3.2.6
   Delta(6)-trans,Delta(8)-cis-leukotriene B4 + 2.27495 Leucine aminopeptidase 2 => H2O + leukotriene A4  (cytoplasm)
   Genes: LAP2
   Evidence: PMID 11601994

7. leukotriene A4 hydrolase, EC 3.3.2.6
   H2O [nucleus] + leukotriene A4 [nucleus] + 2.27495 Leucine aminopeptidase 2 [cytoplasm] => (5S,6S)-di-HETE [nucleus]
   Genes: LAP2
   Evidence: PMID 11601994

8. leukotriene A4 hydrolase (rev), EC 3.3.2.6
   (5S,6S)-di-HETE [nucleus] + 2.27495 Leucine aminopeptidase 2 [cytoplasm] => H2O [nucleus] + leukotriene A4 [nucleus]
   Genes: LAP2
   Evidence: PMID 11601994

9. leukotriene A4 hydrolase, EC 3.3.2.6
   H2O [nucleus] + leukotriene A4 [nucleus] + 2.27495 Leucine aminopeptidase 2 [cytoplasm] => Delta(6)-trans,Delta(8)-cis-leukotriene B4 [nucleus]
   Genes: LAP2
   Evidence: PMID 11601994

10. leukotriene A4 hydrolase (rev), EC 3.3.2.6
   Delta(6)-trans,Delta(8)-cis-leukotriene B4 [nucleus] + 2.27495 Leucine aminopeptidase 2 [cytoplasm] => H2O [nucleus] + leukotriene A4 [nucleus]
   Genes: LAP2
   Evidence: PMID 11601994

11. leukotriene A4 hydrolase, EC 3.3.2.6
   H2O [nucleus] + leukotriene A4 [nucleus] + 2.18585 Leucine aminopeptidase 2 [cytoplasm] => leukotriene B4 [nucleus] + flux forward coupling for R_r_0708 [cytoplasm]
   Genes: LAP2
   Evidence: PMID 11601994
   KEGG R03057; MetaNetX MNXR107919

12. leukotriene A4 hydrolase (rev), EC 3.3.2.6
   leukotriene B4 [nucleus] + 2.18585 Leucine aminopeptidase 2 [cytoplasm] => H2O [nucleus] + leukotriene A4 [nucleus] + flux reverse coupling for R_r_0708 [cytoplasm]
   Genes: LAP2
   Evidence: PMID 11601994
   KEGG R03057; MetaNetX MNXR107919